2702.152 (emmamglass/bacterialvaginosis_interactions): Pentose phosphate pathway
Organism: Gardnerella vaginalis
15 reactions and 21 genes.
The model file names no subsystems; reactions are grouped by the subsystem or pathway that their identifiers have in BiGG, VMH, KEGG or MetaCyc, so a group may be only a fragment of its pathway.
The model names genes by KEGG entries, such as stur:STURON_00823. These are probably homologs, not this organism's own genes.

reaction | equation | compartment | EC | gene rule | PMID
rxn34262_c: Phosphoglucomutase | Ribose 1-phosphate ⇌ alpha-D-Ribose 5-phosphate | cytosol | 5.4.2.2, 5.4.2.7 | stur:STURON_00823 or gvh:HMPREF9231_1168 or jaz:YQ44_22100 | -
rxn34273_c: Transketolase | alpha-D-Ribose 5-phosphate + D-Xylulose5-phosphate ⇌ Sedoheptulose7-phosphate + Glyceraldehyde3-phosphate | cytosol | 2.2.1.1 | gvh:HMPREF9231_0780 or apv:Apar_0129 | -
rxn27536_c: D-Fructose 6-phosphate:D-glyceraldehyde-3-phosphate glycolaldehyde transferase | D-Xylulose5-phosphate + D-Erythrose4-phosphate ⇌ 6-O-phosphonato-beta-D-fructofuranose + Glyceraldehyde3-phosphate | cytosol | 2.2.1.1 | gvh:HMPREF9231_0780 or apv:Apar_0129 | -
rxn33318_c: Transaldolase | Glyceraldehyde3-phosphate + Sedoheptulose7-phosphate ⇌ D-fructose-6-phosphate + D-Erythrose4-phosphate | cytosol | 2.2.1.2 | gvg:HMPREF0421_20790 | -
rxn33469_c: Ribokinase | ATP + D-Ribose ⇌ ADP + H+ + ribose-5-phosphate | cytosol | 2.7.1.15 | gvg:HMPREF0421_21161 or phau:PH4a_17015 or gvh:HMPREF9231_0080 or mbj:KQ51_01759 | -
rxn38273_c: 5-phosphoribose pyrophosphorylase | ATP + ribose-5-phosphate ⇌ AMP + H+ + PRPP | cytosol | 2.7.6.1 | gvg:HMPREF0421_20861 or gvg:HMPREF0421_21160 | -
rxn38284_c: 5-phosphoribose isomerase | ribose-5-phosphate ⇌ D-Ribulose5-phosphate | cytosol | 5.3.1.6 | gvh:HMPREF9231_1170 | -
rxn38009_c: Phosphogluconate Dehydrogenase (Decarboxylating) | NADP + 6-Phospho-D-gluconate ⇌ D-Ribulose5-phosphate + NADPH + CO2 | cytosol | 1.1.1.351, 1.1.1.44 | gvg:HMPREF0421_20299 or gvh:HMPREF9231_0192 or snu:SPNA45_01674 | -
rxn28146_c: Erythrose-4-Phosphate Epimerase | D-Ribulose5-phosphate ⇌ D-Xylulose5-phosphate | cytosol | 5.1.3.1 | gvg:HMPREF0421_20813 | -
rxn01187_c: D-Xylulose 5-Phosphate D-Glyceraldehyde-3-Phosphate-Lyase (Adding Phosphate; Acetyl-Phosphate-Forming) | Phosphate + D-Xylulose5-phosphate → H2O + Glyceraldehyde3-phosphate + Acetylphosphate | cytosol | 4.1.2.22, 4.1.2.9 | gvg:HMPREF0421_20576 | -
rxn01986_c: 2-Deoxy-D-ribose 1-phosphate 1,5-phosphomutase | deoxyribose-1-phosphate ⇌ deoxyribose-5-phosphate | cytosol | 5.4.2.7 | jaz:YQ44_22100 | -
rxn01987_c: Deoxyribokinase | deoxyribose-5-phosphate + ADP + H+ ⇌ Thyminose + ATP | cytosol | 2.7.1.15 | gvg:HMPREF0421_21161 or phau:PH4a_17015 or gvh:HMPREF9231_0080 or mbj:KQ51_01759 | -
rxn38115_c: 6-phosphoglucose dehydrogenase | NADP + beta-D-Glucose 6-phosphate ⇌ NADPH + H+ + 6-phospho-D-glucono-1-5-lactone | cytosol | 1.1.1.49 | gvg:HMPREF0421_21326 | -
rxn19018_c: 6-Phosphogluconolactonase | 6-phospho-D-glucono-1-5-lactone + H2O ⇌ 6-Phospho-D-gluconate + H+ | cytosol | 3.1.1.31 | gvg:HMPREF0421_21328 | -
rxn34226_c: Gluconokinase | GLCN + ATP ⇌ ADP + H+ + 6-Phospho-D-gluconate | cytosol | 2.7.1.12 | gvg:HMPREF0421_20297 | -